Lactobacillus crispatus strain VMC8 (Tjmoutinho/Lactobacillus): Atrazine degradation
Organism: Lactobacillus crispatus
4 reactions and 3 genes.
The model file names no subsystems; reactions are grouped by the subsystem or pathway that their identifiers have in BiGG, VMH, KEGG or MetaCyc, so a group may be only a fragment of its pathway.

reaction | equation | compartment | EC | gene rule | PMID
rxn04779_c: rxn04779 | H2O + H+ + Cyromazine ⇌ NH3 + N-Cyclopropylammeline | cytosol | 3.5.4.- | 47770__SBML_DOT!SBML_DOT__peg_._1702 | -
rxn04780_c: rxn04780 | H2O + H+ + N-Cyclopropylammeline ⇌ NH3 + N-Cyclopropylammelide | cytosol | 3.5.4.- | 47770__SBML_DOT!SBML_DOT__peg_._1702 | -
rxn04781_c: rxn04781 | H2O + H+ + N-Cyclopropylammelide ⇌ Cyanuric acid + Cyclopropylamine | cytosol | 3.5.4.- | 47770__SBML_DOT!SBML_DOT__peg_._1702 | -
rxn03849_c: biuret amidohydrolase | H2O + Biuret ⇌ NH3 + Allophanate | cytosol | 3.5.1.84 | 47770__SBML_DOT!SBML_DOT__peg_._124 or 47770__SBML_DOT!SBML_DOT__peg_._2080 | -

Genes: 47770__SBML_DOT!SBML_DOT__peg_._1702, 47770__SBML_DOT!SBML_DOT__peg_._124, 47770__SBML_DOT!SBML_DOT__peg_._2080